Pyruvate metabolism in Enterococcus faecium UAA944
Subsystem of AGORA2 Enterococcus faecium UAA944, a genome-scale metabolic model of Enterococcus faecium UAA944, version 2.01. It holds 18 reactions and 22 genes.

reaction | equation | compartment | EC | gene rule | PMID
ACALD: acetaldehyde dehydrogenase (acetylating) | Acetaldehyde + Coenzyme A + Nicotinamide adenine dinucleotide <=> Acetyl-CoA + proton + Nicotinamide adenine dinucleotide - reduced | cytosol | 1.2.1.10 | SKO_RS04645 | -
ACCOACL: Acetyl-CoA:carbon-dioxide ligase (ADP-forming) | Acetyl-CoA + Carboxybiotin-carboxyl-carrier protein => Holocarboxylase (biotin covalent bound to Lys residue of apoC) + Malonyl-CoA | cytosol | 6.4.1.2 | SKO_RS06670 and SKO_RS06665 | -
POR4: Pyruvate-flavodoxin oxidoreductase (EC 1.2.7.-) | Acetyl-CoA + Carbon dioxide + Reduced ferredoxin <=> Coenzyme A + Oxidized ferredoxin + proton + Pyruvate | cytosol | 1.2.7.1 | SKO_RS09355 | -
LDH_D: D-Lactate Dehydrogenase | D-lactate + Nicotinamide adenine dinucleotide <=> proton + Nicotinamide adenine dinucleotide - reduced + Pyruvate | cytosol | 1.1.1.28 | SKO_RS11470 or SKO_RS17110 | -
PFL: pyruvate formate lyase | Coenzyme A + Pyruvate => Acetyl-CoA + Formate | cytosol | 2.3.1.54 | SKO_RS11630 or (SKO_RS14730 or SKO_RS11625) | -
PTAr: phosphotransacetylase | Acetyl-CoA + hydrogenphosphate <=> Acetyl phosphate + Coenzyme A | cytosol | 2.3.1.8 | SKO_RS13350 | -
ACKr: acetate kinase | Acetate + ATP <=> Acetyl phosphate + ADP | cytosol | 2.7.2.1 | SKO_RS15050 | -
PYROX: pyruvate oxidase | proton + O2 + hydrogenphosphate + Pyruvate => Acetyl phosphate + Carbon dioxide + Hydrogen peroxide | cytosol | 1.2.3.3 | SKO_RS03725 | -
ALCD19: alcohol dehydrogenase (glycerol) | D-Glyceraldehyde + proton + Nicotinamide adenine dinucleotide - reduced <=> Glycerol + Nicotinamide adenine dinucleotide | cytosol | 1.1.1.1 | SKO_RS15845 or SKO_RS04645 or SKO_RS05710 | -
DHAPT: Dihydroxyacetone phosphotransferase | glycerone + Phosphoenolpyruvate => Dihydroxyacetone phosphate + Pyruvate | cytosol | 2.7.1.121 | SKO_RS05030 or SKO_RS05030 or SKO_RS05040 or SKO_RS05035 | -
MGSA: Methylglyoxal Synthase | Dihydroxyacetone phosphate => methylglyoxal + hydrogenphosphate | cytosol | 4.2.3.3 | SKO_RS15975 | -
LGTHL: Lactoylglutathione Lyase | Reduced glutathione + methylglyoxal => (R)-S-lactoylglutathionate(1-) | cytosol | 4.4.1.5 | SKO_RS07585 | -
GLYOX: Hydroxyacylglutathione Hydrolase | Water + (R)-S-lactoylglutathionate(1-) => Reduced glutathione + proton + D-lactate | cytosol | 3.1.2.6 | SKO_RS11115 | -
D_LACD: D-Lactate dehydrogenase irreversible | 2 Ferricytochrome c + D-lactate => 2 Ferrocytochrome C + 2 proton + Pyruvate | cytosol | 1.1.2.4, 1.1.2.5 | SKO_RS11470 or SKO_RS17110 | -
LDH_D2: D-lactate dehydrogenase | D-lactate + Ubiquinone-8 => Pyruvate + Ubiquinol-8 | cytosol | 1.1.2.4 | SKO_RS17110 or SKO_RS11470 | -
L_LACD: L-Lactate dehydrogenase, irreversible | 2 Ferricytochrome c + L-lactate => 2 Ferrocytochrome C + 2 proton + Pyruvate | cytosol | - | SKO_RS10510 or SKO_RS06445 | -
L_LACD2: L-Lactate dehydrogenase (ubiquinone) | L-lactate + Ubiquinone-8 => Pyruvate + Ubiquinol-8 | cytosol | 1.1.2.3 | SKO_RS06445 or SKO_RS10510 | -
L_LACD3: L-Lactate dehydrogenase (menaquinone) | L-lactate + Menaquinone 8 => Menaquinol 8 + Pyruvate | cytosol | 1.1.2.3 | SKO_RS06445 or SKO_RS10510 | -

Genes: SKO_RS04645, SKO_RS06670, SKO_RS06665, SKO_RS15050, SKO_RS15845, SKO_RS05710, SKO_RS05030, SKO_RS05040, SKO_RS05035, SKO_RS11470, SKO_RS17110, SKO_RS11115, SKO_RS07585, SKO_RS10510, SKO_RS06445, SKO_RS15975, SKO_RS11630, SKO_RS14730, SKO_RS11625, SKO_RS09355, SKO_RS13350, SKO_RS03725